Xylene degradation in Limosilactobacillus reuteri
Subsystem of Lactobacillus reuteri strain 105p (Tjmoutinho/Lactobacillus), a genome-scale metabolic model of Limosilactobacillus reuteri. It holds 3 reactions and 2 genes.
The model file names no subsystems; reactions are grouped by the subsystem or pathway that their identifiers have in BiGG, VMH, KEGG or MetaCyc, so a group may be only a fragment of its pathway.

1. 2-Hydroxy-6-oxo-7-methylocta-2,4-dienoate acylhydrolase, EC 3.7.1.-
   H2O + 2-Hydroxy-6-oxo-7-methylocta-2,4-dienoate ⇌ H+ + Oxopent-4-enoate + Isobutyrate  (cytosol)
   Genes: 1598_._335_._peg_._1301

2. 2-hydroxymuconic semi-aldehyde (m-xylene), EC 3.7.1.-
   Acetate + H+ + Oxopent-4-enoate ⇌ H2O + 2-Hydroxy-6-oxo-hept-2,4-dienoate  (cytosol)
   Genes: 1598_._335_._peg_._1301

3. propanal:NAD+ oxidoreductase (CoA-acylating), EC 1.2.1.-, 1.2.1.87
   NAD + CoA + Propanal ⇌ NADH + H+ + Propionyl-CoA  (cytosol)
   Genes: 1598_._335_._peg_._899